8-amino-7-oxononanoate biosynthesis IV in an organism or community that the file does not name
Subsystem of bin_126 (David-Lee86/min-com-choc), a genome-scale metabolic model of an organism or community that the file does not name. It holds 5 reactions and 10 genes.

1. RXN-22027
   glutaryl-CoA + a malonyl-[acp] + H+ -> a 3-oxopimeloyl-[acp] + CoA + CO2  (cytosol)

2. RXN-22026
   a 3-oxopimeloyl-[acp] + NADPH + H+ -> a (3R)-3-hydroxypimeloyl-[acp] + NADP+  (cytosol)
   Genes: (bin_126_contig2_444164_444895_-) or (bin_126_contig2_1288941_1289684_-) or (bin_126_contig5_33611_34123_-)

3. RXN-22025
   a (3R)-3-hydroxypimeloyl-[acp] -> a 2-enoyl-pimeloyl-[acp] + H2O  (cytosol)
   Genes: bin_126_contig2_772227_772703_+

4. RXN-22024
   a 2-enoyl-pimeloyl-[acp] + NADH + H+ -> a pimeloyl-[acp] + NAD+  (cytosol)
   Genes: (bin_126_contig2_1266018_1266815_+) or (bin_126_contig2_1243117_1244097_+)

5. RXN-11484
   a pimeloyl-[acp] + L-alanine + H+ -> (8S)-8-amino-7-oxononanoate + CO2 + a soluble [acyl-carrier protein]  (cytosol)
   Genes: (bin_126_contig1_478433_478750_-) or (bin_126_contig1_478120_478428_-) or (bin_126_contig2_1206775_1207842_+) or (bin_126_contig1_477539_478099_-)

Genes: bin_126_contig2_1266018_1266815_+, bin_126_contig2_1243117_1244097_+, bin_126_contig1_478433_478750_-, bin_126_contig1_478120_478428_-, bin_126_contig2_1206775_1207842_+, bin_126_contig1_477539_478099_-, bin_126_contig2_444164_444895_-, bin_126_contig2_1288941_1289684_-, bin_126_contig5_33611_34123_-, bin_126_contig2_772227_772703_+